filtered-Reactions.tbl (DriesClose/Validation-PaRMMoSaHN): limonene degradation IV (anaerobic)
Organism: an organism or community that the file does not name
25 reactions and 1 gene.

- H2O + NADP + 2,5-Dioxopentanoate <=> 2 H+ + 2-Oxoglutarate + NADPH in the cytosol. 2,5-dioxopentanoate:NADP+ 5-oxidoreductase (EC 1.2.1.3, 1.1.1.70), encoded by KDHFCO_12640.
- H2O + NAD + Acetaldehyde => 2 H+ + NADH + Acetate in the cytosol. Acetaldehyde:NAD+ oxidoreductase (EC 1.2.1.3, 1.1.1.70), encoded by KDHFCO_12640.
- 2 H+ + NADH + beta-Alanine <=> H2O + NAD + 3-Aminopropanal in the cytosol. 3-aminopropanal:NAD+ oxidoreductase (EC 1.2.1.3, 1.1.1.70), encoded by KDHFCO_12640.
- H2O + NAD + D-Glyceraldehyde => 2 H+ + NADH + Glycerate in the cytosol. D-Glyceraldehyde:NAD+ oxidoreductase (EC 1.2.1.3, 1.1.1.70), encoded by KDHFCO_12640.
- H2O + NADP + 4-Aminobutanal => 2 H+ + NADPH + GABA in the cytosol. 4-Aminobutyraldehyde:NAD+ oxidoreductase (EC 1.2.1.3, 1.1.1.70), encoded by KDHFCO_12640.
- H2O + NAD + 4-Aminobutanal => 2 H+ + NADH + GABA in the cytosol. 4-aminobutanal:NAD+ 1-oxidoreductase (EC 1.2.1.3, 1.1.1.70), encoded by KDHFCO_12640.
- H2O + NAD + Indoleacetaldehyde <=> 2 H+ + NADH + Indoleacetate in the cytosol. Indole-3-acetaldehyde:NAD+ oxidoreductase (EC 1.2.1.3, 1.1.1.70), encoded by KDHFCO_12640.
- H2O + NAD + 2-Propyn-1-al <=> 2 H+ + NADH + Propynoate in the cytosol. 2-Propyn-1-al:NAD+ oxidoreductase (EC 1.2.1.3, 1.1.1.70), encoded by KDHFCO_12640.
- 2 H2O + NAD + Glucurone => 3 H+ + NADH + D-Glucarate in the cytosol. D-Glucuronolactone:NAD+ oxidoreductase (EC 1.2.1.3, 1.1.1.70), encoded by KDHFCO_12640.
- H2O + NAD + 4-Trimethylammoniobutanal <=> 2 H+ + NADH + gamma-butyrobetaine in the cytosol. 4-Trimethylammoniobutanal:NAD+ 1-oxidoreductase (EC 1.2.1.3, 1.1.1.70), encoded by KDHFCO_12640.
- H2O + NAD + Protocatechuatealdehyde <=> 2 H+ + NADH + Homoprotocatechuate in the cytosol. 3,4-Dihydroxyphenylacetaldehyde:NAD+ oxidoreductase (EC 1.2.1.3, 1.1.1.70), encoded by KDHFCO_12640.
- H2O + NAD + 3-Oxo-2-methylpropanoate <=> 2 H+ + NADH + Methylmalonate in the cytosol. (S)-Methylmalonate semialdehyde:NAD+ oxidoreductase (EC 1.2.1.3, 1.1.1.70), encoded by KDHFCO_12640.
- H2O + NAD + Imidazole acetaldehyde <=> 2 H+ + NADH + 4-Imidazoleacetate in the cytosol. Imidazole acetaldehyde:NAD+ oxidoreductase (EC 1.2.1.3, 1.1.1.70), encoded by KDHFCO_12640.
- H2O + NAD + 3alpha,7alpha-Dihydroxy-5beta-cholestan-26-al <=> 2 H+ + NADH + 3alpha,7alpha-Dihydroxy-5beta-cholestanate in the cytosol. 3alpha,7alpha-Dihydroxy-5beta-cholestan-26-al:NAD+ oxidoreductase (EC 1.2.1.3, 1.1.1.70), encoded by KDHFCO_12640.
- H2O + NAD + 3,4-Dihydroxymandelaldehyde <=> 2 H+ + NADH + Dihydroxymandelic acid in the cytosol. 3,4-Dihydroxymandelaldehyde:NAD+ oxidoreductase (EC 1.2.1.3, 1.1.1.70), encoded by KDHFCO_12640.
- H2O + NAD + 3-Methoxy-4-hydroxyphenylglycolaldehyde <=> 2 H+ + NADH + Vanillylmandelic acid in the cytosol. 3-Methoxy-4-hydroxyphenylglycolaldehyde:NAD+ oxidoreductase (EC 1.2.1.3, 1.1.1.70), encoded by KDHFCO_12640.
- H2O + NAD + 5-Hydroxyindoleacetaldehyde <=> 2 H+ + NADH + 5-Hydroxyindoleacetate in the cytosol. 5-Hydroxyindoleacetaldehyde:NAD+ oxidoreductase (EC 1.2.1.3, 1.1.1.70), encoded by KDHFCO_12640.
- H2O + NAD + N4-Acetylaminobutanal <=> 2 H+ + NADH + 4-Acetamidobutanoate in the cytosol. N4-Acetylaminobutanal:NAD+ oxidoreductase (EC 1.2.1.3, 1.1.1.70), encoded by KDHFCO_12640.
- H2O + NAD + 2-Chloroethanal <=> 2 H+ + NADH + Chloroacetic acid in the cytosol. Chloroacetaldehyde:NAD+ oxidoreductase (EC 1.2.1.3, 1.1.1.70), encoded by KDHFCO_12640.
- H2O + NAD + Perillaldehyde <=> 2 H+ + NADH + Perillic acid in the cytosol. Aldehyde:NAD+ oxidoreductase (EC 1.2.1.3, 1.1.1.70), encoded by KDHFCO_12640.
- H2O + NAD + octanal <=> 2 H+ + NADH + octanoate in the cytosol. 1-octanal dehydrogenase (NAD+) (EC 1.2.1.3, 1.1.1.70), encoded by KDHFCO_12640.
- H2O + NAD + 1-Octanal <=> 2 H+ + NADH + octanoate in the cytosol. fatty aldehyde dehydrogenase (EC 1.2.1.3, 1.1.1.70), encoded by KDHFCO_12640.
- H2O + NADP + Acetaldehyde => 2 H+ + NADPH + Acetate in the cytosol. aldehyde dehydrogenase, putative / antiquitin, putative (EC 1.2.1.3, 1.1.1.70), encoded by KDHFCO_12640.
- H2O + NAD + 3-Butyn-1-al <=> 2 H+ + NADH + 3-Butynoate in the cytosol. 3-Butyn-1-al:NAD+ oxidoreductase (EC 1.2.1.3, 1.1.1.70), encoded by KDHFCO_12640.
- H2O + NAD + 2-Oxopropanal => 2 H+ + Pyruvate + NADH in the cytosol. ALDEHYDE DEHYDROGENASE (EC 1.2.1.3, 1.1.1.70), encoded by KDHFCO_12640.